Reactions with no subsystem in Burkholderia phymatum (strain DSM 17167 / STM815) (part 2 of 8)
Subsystem of Path2Models BMID000000141710, a genome-scale metabolic model of Burkholderia phymatum (strain DSM 17167 / STM815). It holds 967 reactions and 1010 genes.

- a tRNA precursor with a 5' extension and a long 3' trailer ⇌ a tRNA precursor with a 5' extension + a nucleoside monophosphate in the intracellular. MNXR37944_i (EC 3.1.13.1), encoded by MetaCyc_GI4Z_2675_MONOMER or MetaCyc_GI4Z_1739_MONOMER.
- ribonucleoside diphosphate + a tRNA precursor with a 5' extension ⇌ a tRNA precursor with a 5' extension and a short 3' extension + phosphate in the intracellular. MNXR37999_i (EC 2.7.7.56), encoded by MetaCyc_GI4Z_2965_MONOMER or MetaCyc_GI4Z_677_MONOMER.
- a polycistronic tRNA precursor ⇌ a tRNA precursor with a 5' extension and a short 3' extension + a polycistronic tRNA precursor in the intracellular. MNXR24313_i (EC 3.1.26.12), encoded by MetaCyc_GI4Z_834_MONOMER or MetaCyc_GI4Z_2121_MONOMER.
- a tRNA precursor with a 5' extension and a long 3' trailer ⇌ a tRNA precursor with a 5' extension and a short 3' extension + a nucleoside monophosphate in the intracellular. MNXR37998_i (EC 3.1.13.1), encoded by MetaCyc_GI4Z_834_MONOMER or MetaCyc_GI4Z_2121_MONOMER or MetaCyc_GI4Z_2675_MONOMER or MetaCyc_GI4Z_1739_MONOMER.
- a nucleoside monophosphate ⇌ mutated tRNA in the intracellular. MNXR38004_i (EC 3.1.13.1), encoded by MetaCyc_GI4Z_2675_MONOMER or MetaCyc_GI4Z_1739_MONOMER.
- a nucleoside monophosphate ⇌ RNase II degradation substrate mRNA in the intracellular. MNXR36848_i (EC 3.1.13.1), encoded by MetaCyc_GI4Z_834_MONOMER or MetaCyc_GI4Z_2121_MONOMER or MetaCyc_GI4Z_2675_MONOMER or MetaCyc_GI4Z_1739_MONOMER.
- H2O + a dinucleotide (nucleic acid) ⇌ 2 H(+) + 2 a nucleoside monophosphate in the intracellular. MNXR62054_i (EC 3.6.1.9), encoded by MetaCyc_GI4Z_5694_MONOMER.
- H2O + a nucleoside monophosphate ⇌ ribonucleoside + phosphate in the intracellular. 5'-ribonucleotide phosphohydrolase (EC 3.1.3.31, 3.1.3.5), encoded by MetaCyc_GI4Z_6629_MONOMER or MetaCyc_GI4Z_374_MONOMER or MetaCyc_GI4Z_982_MONOMER.
- H2O + oligonucleotide ⇌ a nucleoside monophosphate in the intracellular. MNXR61639_i (EC 3.1.13.3), encoded by MetaCyc_GI4Z_792_MONOMER.
- a polycistronic tRNA precursor ⇌ a polycistronic tRNA precursor + a tRNA precursor with a 5' extension and a long 3' trailer in the intracellular. MNXR24306_i (EC 3.1.26.12), encoded by MetaCyc_GI4Z_834_MONOMER or MetaCyc_GI4Z_2121_MONOMER.
- diphosphate(3-) + AMP + a (R)-2-hydroxy straight chain 2,3,4-saturated fatty acyl CoA ⇌ CoA + ATP + a (R)-2-hydroxy straight chain 2,3,4-saturated fatty acid in the intracellular. MNXR64146_i (EC 6.2.1.-), no gene assigned.
- H2O + GTP ⇌ H(+) + diphosphate(3-) + 7,8-dihydro-D-neopterin 2',3'-cyclic phosphate(1-) + formate in the intracellular. MNXR20824_i (EC 3.5.4.n2), encoded by MetaCyc_GI4Z_4021_MONOMER.
- H(+) + N(2)-formyl-N(1)-(5-phospho-D-ribosyl)glycinamide(2-) + ADP + phosphate ⇌ ATP + formate + N(1)-(5-phospho-D-ribosyl)glycinamide(1-) in the intracellular. glycinamide ribonucleotide transformylase (EC 2.1.2.-), encoded by MetaCyc_GI4Z_2137_MONOMER.
- H2O + N-formylkynurenine ⇌ 3 H(+) + L-kynurenine zwitterion + formate in the intracellular. MNXR37029_i (EC 3.5.1.9), encoded by MetaCyc_GI4Z_514_MONOMER.
- H(+) + H2O + 2,3-dihydroxy-2,3-dihydrobenzoyl-CoA(4-) ⇌ formate + 3,4-dehydroadipyl-CoA semialdehyde in the intracellular. MNXR37353_i (EC 4.1.2.44), encoded by MetaCyc_GI4Z_1578_MONOMER.
- H2O + NADP(+) + 3,4-dehydroadipyl-CoA semialdehyde ⇌ 2 H(+) + NADPH + cis-3,4-dehydroadipyl-CoA in the intracellular. MNXR62274_i (EC 1.2.1.77), no gene assigned.
- 2 H(+) + 2,3-didehydroadipoyl-CoA ⇌ cis-3,4-dehydroadipyl-CoA in the intracellular. MNXR63202_i, no gene assigned.
- H2O + formyl-L-methionyl peptide ⇌ H(+) + formate + methionyl peptide in the intracellular. Formyl-L-methionyl peptide amidohydrolase (EC 3.5.1.88), encoded by MetaCyc_GI4Z_36_MONOMER or MetaCyc_GI4Z_1373_MONOMER.
- H2O + GTP ⇌ H(+) + formate + 7,8-dihydroneopterin 3'-triphosphate(4-) in the intracellular. GTP 7,8-8,9-dihydrolase (EC 3.5.4.16), encoded by MetaCyc_GI4Z_4021_MONOMER or MetaCyc_GI4Z_4528_MONOMER.
- 2 H(+) + H2O + dioxygen + 4-Imidazolone-5-propanoate ⇌ NH4(+) + formate + 4-oxoglutaramate in the intracellular. MNXR63351_i, no gene assigned.
- H(+) + formate + 5,6,7,8-tetrahydromethanopterin(3-) ⇌ N(5)-formyl-5,6,7,8-tetrahydromethanopterin(3-) + H2O in the intracellular. MNXR22526_i, encoded by MetaCyc_GI4Z_6013_MONOMER.
- H2O + formyl-isoglutamine ⇌ formate + L-isoglutamine in the intracellular. MNXR22864_i, no gene assigned.
- H2O + formyl-CoA ⇌ H(+) + CoA + formate in the intracellular. MNXR61948_i (EC 3.1.2.10), no gene assigned.
- formate + oxalyl-CoA(5-) ⇌ oxalate(2-) + formyl-CoA in the intracellular. MNXR63855_i (EC 2.8.3.16), encoded by MetaCyc_GI4Z_3683_MONOMER or MetaCyc_GI4Z_3686_MONOMER or MetaCyc_GI4Z_4768_MONOMER or MetaCyc_GI4Z_695_MONOMER.
- H(+) + oxalyl-CoA(5-) ⇌ CO(2) + formyl-CoA in the intracellular. MNXR62057_i (EC 4.1.1.8), encoded by MetaCyc_GI4Z_3687_MONOMER.
- a cis,cis-delta17,35-C54:2-[acp] + a malonyl-[acp] ⇌ a cis,cis-delta19,37-3-oxo-C56:2-[acp] + CO(2) + holo-[acyl-carrier protein] in the intracellular. MNXR64055_i (EC 2.3.1.179), encoded by MetaCyc_GI4Z_713_MONOMER.
- H(+) + a cis,cis-delta19,37-3-oxo-C56:2-[acp] + NADPH ⇌ a cis,cis-delta19,37-3-hydroxy-C56:2-[acp] + NADP(+) in the intracellular. MNXR64059_i (EC 1.1.1.100), encoded by MetaCyc_GI4Z_846_MONOMER or MetaCyc_GI4Z_1745_MONOMER or MetaCyc_GI4Z_2225_MONOMER.
- 2 H(+) + NADPH + 4-oxo-4-(pyridin-3-yl)butanoate ⇌ 4-oxo-4-(pyridin-3-yl)butanal + H2O + NADP(+) in the intracellular. 3-succinoylsemialdehyde-pyridine dehydrogenase (EC 1.2.1.83), no gene assigned.
- H2O + dioxygen + pseudooxynicotine ⇌ 4-oxo-4-(pyridin-3-yl)butanal + hydrogen peroxide + methylammonium in the intracellular. pesudooxynicotine oxidase (EC 1.4.3.24), no gene assigned.
- H2O + an oxidized amicyanin + methylammonium ⇌ NH4(+) + a reduced amicyanin + formaldehyde in the intracellular. MNXR22523_i (EC 1.4.9.1), encoded by MetaCyc_GI4Z_3883_MONOMER or MetaCyc_GI4Z_3886_MONOMER.
- (6R)-5,10-methylenetetrahydrofolate + H2O ⇌ formaldehyde + (6S)-5,6,7,8-tetrahydrofolate in the intracellular. R09093, no gene assigned.
- H2O + an oxidized electron-transfer flavoprotein + sarcosine ⇌ a reduced electron-transfer flavoprotein + glycine + formaldehyde in the intracellular. MNXR24757_i (EC 1.5.8.3), no gene assigned.
- an oxidized electron-transfer flavoprotein + propanoyl-CoA ⇌ a reduced electron-transfer flavoprotein + acryloyl-CoA(4-) in the intracellular. MNXR62076_i (EC 1.3.8.-), no gene assigned.
- an oxidized electron-transfer flavoprotein + decanoyl-CoA ⇌ a reduced electron-transfer flavoprotein + trans-dec-2-enoyl-CoA in the intracellular. MNXR63112_i (EC 1.3.8.7), encoded by MetaCyc_GI4Z_5494_MONOMER or MetaCyc_GI4Z_1744_MONOMER.
- an oxidized electron-transfer flavoprotein + a medium-chain 2,3,4-saturated fatty acyl CoA ⇌ a reduced electron-transfer flavoprotein + a medium-chain trans-2,3-dehydroacyl-CoA in the intracellular. MNXR62459_i (EC 1.3.8.7), encoded by MetaCyc_GI4Z_5494_MONOMER or MetaCyc_GI4Z_1744_MONOMER.
- an oxidized electron-transfer flavoprotein + a 2,3,4-saturated fatty acyl CoA ⇌ a reduced electron-transfer flavoprotein + a trans-2-enoyl-CoA in the intracellular. MNXR61857_i (EC 1.3.8.-), encoded by MetaCyc_GI4Z_5494_MONOMER or MetaCyc_GI4Z_1744_MONOMER.
- a reduced electron-transfer flavoprotein + L-glutamine residue ⇌ an ubiquinol + an oxidized electron-transfer flavoprotein in the intracellular. MNXR61470_i (EC 1.5.5.1), encoded by MetaCyc_GI4Z_7814_MONOMER or MetaCyc_GI4Z_4901_MONOMER or MetaCyc_GI4Z_1607_MONOMER.
- nitrite + H2O + L-glutamine residue ⇌ an ubiquinol + nitrate in the intracellular. MNXR63940_i (EC 1.7.99.4), encoded by MetaCyc_GI4Z_6262_MONOMER or MetaCyc_GI4Z_6263_MONOMER or MetaCyc_GI4Z_6265_MONOMER.
- H(+) + NADH(2-) + L-glutamine residue ⇌ an ubiquinol + NAD(+) in the intracellular. MNXR63912_i (EC 1.6.5.3, 1.6.5.9), encoded by MetaCyc_GI4Z_2048_MONOMER or MetaCyc_GI4Z_2049_MONOMER or MetaCyc_GI4Z_2052_MONOMER or MetaCyc_GI4Z_2054_MONOMER or MetaCyc_GI4Z_2058_MONOMER.
- 5 H(+) + NADH(2-) + L-glutamine residue ⇌ 4 H(+) + an ubiquinol + NAD(+) in the intracellular. MNXR62045_i (EC 1.6.5.3), encoded by MetaCyc_GI4Z_6149_MONOMER or MetaCyc_GI4Z_2048_MONOMER or MetaCyc_GI4Z_2049_MONOMER or MetaCyc_GI4Z_2052_MONOMER or MetaCyc_GI4Z_2054_MONOMER or MetaCyc_GI4Z_2058_MONOMER.
- beta-D-glucose + L-glutamine residue ⇌ an ubiquinol + D-glucono-1,5-lactone in the intracellular. MNXR61961_i (EC 1.1.5.2), encoded by MetaCyc_GI4Z_5641_MONOMER.
- L-glutamine residue + sn-glycerol 3-phosphate(2-) ⇌ an ubiquinol + glycerone phosphate in the intracellular. MNXR63900_i (EC 1.1.5.3), encoded by MetaCyc_GI4Z_425_MONOMER.
- 8 H(+) + 2 H2O + 2 L-glutamine residue ⇌ 8 H(+) + 2 an ubiquinol + dioxygen in the intracellular. MNXR63907_i (EC 1.10.3.10), encoded by MetaCyc_GI4Z_5903_MONOMER or MetaCyc_GI4Z_5905_MONOMER or MetaCyc_GI4Z_5906_MONOMER or MetaCyc_GI4Z_3716_MONOMER or MetaCyc_GI4Z_3717_MONOMER or MetaCyc_GI4Z_3719_MONOMER or MetaCyc_GI4Z_4042_MONOMER or MetaCyc_GI4Z_4044_MONOMER or MetaCyc_GI4Z_4045_MONOMER.
- 5 H(+) + 2 H2O + 2 L-glutamine residue ⇌ 5 H(+) + 2 an ubiquinol + dioxygen in the intracellular. MNXR62587_i (EC 1.10.3.10, 1.10.3.11), encoded by MetaCyc_GI4Z_5775_MONOMER or MetaCyc_GI4Z_5776_MONOMER or MetaCyc_GI4Z_5903_MONOMER or MetaCyc_GI4Z_3719_MONOMER or MetaCyc_GI4Z_4042_MONOMER or MetaCyc_GI4Z_4849_MONOMER or MetaCyc_GI4Z_5197_MONOMER or MetaCyc_GI4Z_5198_MONOMER or MetaCyc_GI4Z_303_MONOMER.
- 4 H(+) + 2 H2O + 2 L-glutamine residue ⇌ 4 H(+) + 2 an ubiquinol + dioxygen in the intracellular. MNXR63906_i (EC 1.10.3.-), encoded by MetaCyc_GI4Z_5775_MONOMER or MetaCyc_GI4Z_5776_MONOMER or MetaCyc_GI4Z_5903_MONOMER or MetaCyc_GI4Z_3719_MONOMER or MetaCyc_GI4Z_4042_MONOMER or MetaCyc_GI4Z_4849_MONOMER or MetaCyc_GI4Z_5197_MONOMER or MetaCyc_GI4Z_5198_MONOMER or MetaCyc_GI4Z_303_MONOMER.
- (S)-dihydroorotate + L-glutamine residue ⇌ an ubiquinol + orotate in the intracellular. MNXR63948_i (EC 1.3.5.2, 1.3.99.11), encoded by MetaCyc_GI4Z_1706_MONOMER.
- ethanol + L-glutamine residue ⇌ an ubiquinol + acetaldehyde in the intracellular. MNXR62271_i (EC 1.1.5.5), encoded by MetaCyc_GI4Z_5895_MONOMER or MetaCyc_GI4Z_5949_MONOMER or MetaCyc_GI4Z_6419_MONOMER or MetaCyc_GI4Z_6458_MONOMER or MetaCyc_GI4Z_6508_MONOMER or MetaCyc_GI4Z_6512_MONOMER or MetaCyc_GI4Z_6740_MONOMER or MetaCyc_GI4Z_6902_MONOMER or MetaCyc_GI4Z_6930_MONOMER or MetaCyc_GI4Z_7253_MONOMER or MetaCyc_GI4Z_3394_MONOMER or MetaCyc_GI4Z_4169_MONOMER or MetaCyc_GI4Z_4240_MONOMER or MetaCyc_GI4Z_4625_MONOMER or MetaCyc_GI4Z_4827_MONOMER or MetaCyc_GI4Z_4875_MONOMER or MetaCyc_GI4Z_4942_MONOMER or MetaCyc_GI4Z_4967_MONOMER or MetaCyc_GI4Z_4984_MONOMER or MetaCyc_GI4Z_5004_MONOMER or MetaCyc_GI4Z_5320_MONOMER or MetaCyc_GI4Z_509_MONOMER or MetaCyc_GI4Z_981_MONOMER or MetaCyc_GI4Z_1063_MONOMER or MetaCyc_GI4Z_2110_MONOMER or MetaCyc_GI4Z_2409_MONOMER or MetaCyc_GI4Z_3156_MONOMER.
- H(+) + an ubiquinol + (S)-1-pyrroline-5-carboxylate ⇌ L-proline + L-glutamine residue in the intracellular. MNXR63984_i, encoded by MetaCyc_GI4Z_3087_MONOMER.
- succinate(2-) + L-glutamine residue ⇌ an ubiquinol + fumarate(2-) in the intracellular. MNXR64189_i (EC 1.3.5.1), encoded by MetaCyc_GI4Z_5665_MONOMER or MetaCyc_GI4Z_4085_MONOMER or MetaCyc_GI4Z_4435_MONOMER or MetaCyc_GI4Z_5668_MONOMER or MetaCyc_GI4Z_4438_MONOMER.
- H2O + pyruvate + L-glutamine residue ⇌ CO(2) + an ubiquinol + acetate in the intracellular. MNXR62394_i (EC 1.2.5.1), encoded by MetaCyc_GI4Z_5173_MONOMER.
- 2 a reduced c-type cytochrome + L-glutamine residue ⇌ an ubiquinol + 2 ferricytochrome c in the intracellular. MNXR61449_i (EC 1.10.2.2), encoded by MetaCyc_GI4Z_2802_MONOMER.
- H(+) + an ubiquinol + S-adenosyl-L-homocysteine ⇌ S-adenosyl-L-methionine + a demethylated ubiquinol in the intracellular. MNXR21696_i (EC 2.1.1.64), encoded by MetaCyc_GI4Z_750_MONOMER.
- H(+) + S-adenosyl-L-methionine + cobalt-precorrin-3 ⇌ S-adenosyl-L-homocysteine + cobalt-precorrin-4 in the intracellular. MNXR37816_i (EC 2.1.1.131), encoded by MetaCyc_GI4Z_3215_MONOMER.
- S-adenosyl-L-homocysteine + cobalt-precorrin-5A ⇌ S-adenosyl-L-methionine + cobalt-precorrin-4 in the intracellular. MNXR37817_i (EC 2.1.1.133), encoded by MetaCyc_GI4Z_3208_MONOMER.
- 2 H(+) + precorrin-4(8-) + S-adenosyl-L-homocysteine ⇌ S-adenosyl-L-methionine + precorrin-3B in the intracellular. MNXR36765_i (EC 2.1.1.131), encoded by MetaCyc_GI4Z_3215_MONOMER.
- H2O + NAD(+) + precorrin-3B ⇌ H(+) + NADH(2-) + precorrin-3A(7-) + dioxygen in the intracellular. MNXR37261_i (EC 1.14.13.83), encoded by MetaCyc_GI4Z_3212_MONOMER.
- H(+) + NADH(2-) + oxalatosuccinate(3-) ⇌ D-threo-isocitrate(3-) + NAD(+) in the intracellular. MNXR5767_i (EC 1.1.1.-, 1.1.1.41), encoded by MetaCyc_GI4Z_571_MONOMER.
- D-threo-isocitrate(3-) + NAD(+) ⇌ NADH(2-) + CO(2) + 2-oxoglutarate in the intracellular. MNXR3068_i (EC 1.1.1.286, 1.1.1.41), encoded by MetaCyc_GI4Z_571_MONOMER.
- 2 H(+) + a [2-oxoglutarate dehydrogenase E2 protein] N6-lipoyl-L-lysine + 2-oxoglutarate ⇌ a [2-oxoglutarate dehydrogenase E2 protein] N6-S-succinyldihydrolipoyl-L-lysine + CO(2) in the intracellular. MNXR19607_i (EC 1.2.4.2), encoded by MetaCyc_GI4Z_1262_MONOMER or MetaCyc_GI4Z_6396_MONOMER or MetaCyc_GI4Z_1765_MONOMER.
- H(+) + a [2-oxoglutarate dehydrogenase E2 protein] N6-dihydrolipoyl-L-lysine + succinyl-CoA ⇌ CoA + a [2-oxoglutarate dehydrogenase E2 protein] N6-S-succinyldihydrolipoyl-L-lysine in the intracellular. MNXR63852_i (EC 2.3.1.61), encoded by MetaCyc_GI4Z_1764_MONOMER.
- a cis,cis-delta17,29-C48:2-[acp] + a malonyl-[acp] ⇌ a cis,cis-delta19,31-3-oxo-C50:2-[acp] + CO(2) + holo-[acyl-carrier protein] in the intracellular. MNXR64087_i (EC 2.3.1.179), encoded by MetaCyc_GI4Z_713_MONOMER.
- H(+) + a cis,cis-delta19,31-3-oxo-C50:2-[acp] + NADPH ⇌ a cis,cis-delta19,31-3-hydroxyC50:2-[acp] + NADP(+) in the intracellular. MNXR64091_i (EC 1.1.1.100), encoded by MetaCyc_GI4Z_846_MONOMER or MetaCyc_GI4Z_1745_MONOMER or MetaCyc_GI4Z_2225_MONOMER.
- 3 H(+) + NADP(+) + divinyl protochlorophyllide a ⇌ NADPH + 131-oxo-magnesium-protoporphyrin IX 13-monomethyl ester in the intracellular. MNXR37828_i (EC 1.14.13.-), no gene assigned.
- 3 H(+) + NADP(+) + 131-oxo-magnesium-protoporphyrin IX 13-monomethyl ester ⇌ NADPH + 131-hydroxy-magnesium-protoporphyrin IX 13-monomethyl ester in the intracellular. MNXR37827_i (EC 1.14.13.-), no gene assigned.
- H2O + NADPH + magnesium-protoporphyrin IX 13-monomethyl ester ⇌ 3 H(+) + NADP(+) + 131-hydroxy-magnesium-protoporphyrin IX 13-monomethyl ester in the intracellular. MNXR52397_i (EC 1.14.13.-), no gene assigned.
- H(+) + oxalatosuccinate(3-) + NADPH ⇌ D-threo-isocitrate(3-) + NADP(+) in the intracellular. MNXR5632_i (EC 1.1.1.-, 1.1.1.42), encoded by MetaCyc_GI4Z_571_MONOMER or MetaCyc_GI4Z_5534_MONOMER.
- D-threo-isocitrate(3-) + NADP(+) ⇌ CO(2) + 2-oxoglutarate + NADPH in the intracellular. MNXR3069_i (EC 1.1.1.42), encoded by MetaCyc_GI4Z_571_MONOMER or MetaCyc_GI4Z_5534_MONOMER.
- 2-oxoglutarate + L-lysinium(1+) ⇌ allysine zwitterion + L-glutamate in the intracellular. L-Lysine:2-oxoglutarate 6-aminotransferase (EC 2.6.1.36), no gene assigned.
- ATP + an N10-formyl-tetrahydrofolate + L-glutamate ⇌ ADP + an N10-formyl-tetrahydrofolate + phosphate in the intracellular. MNXR37110_i (EC 6.3.2.17), encoded by MetaCyc_GI4Z_4452_MONOMER.
- 5,10-methenyl-tetrahydropteroyl-[γ-Glu](n) + H2O ⇌ an N10-formyl-tetrahydrofolate in the intracellular. MNXR22733_i (EC 3.5.4.9), encoded by MetaCyc_GI4Z_6001_MONOMER or MetaCyc_GI4Z_1512_MONOMER.
- a 5,10-methylene-tetrahydrofolate + ATP + L-glutamate ⇌ a 5,10-methylene-tetrahydrofolate + ADP + phosphate in the intracellular. MNXR37935_i (EC 6.3.2.17), encoded by MetaCyc_GI4Z_4452_MONOMER.
- a tetrahydrofolate-glutamate + ATP + L-glutamate ⇌ a tetrahydrofolate-glutamate + ADP + phosphate in the intracellular. MNXR37108_i (EC 6.3.2.17), encoded by MetaCyc_GI4Z_4452_MONOMER.
- L-glutamate + N-acetylglutaminylglutamine amide ⇌ L-glutamine zwitterion + N-acetylglutaminylglutamine in the intracellular. MNXR63001_i, encoded by MetaCyc_GI4Z_5998_MONOMER or MetaCyc_GI4Z_3226_MONOMER or MetaCyc_GI4Z_3131_MONOMER.
- H(+) + CoA + H2O + N-acetylglutaminylglutamine ⇌ acetyl-CoA(4-) + 2 L-glutamine zwitterion in the intracellular. MNXR63000_i, no gene assigned.
- CoA + a [methyl-Co(III) corrinoid Fe-S protein] + carbon monoxide ⇌ acetyl-CoA(4-) + a [Co(I) corrinoid Fe-S protein] in the intracellular. MNXR61853_i (EC 2.3.1.169), encoded by MetaCyc_GI4Z_7106_MONOMER or MetaCyc_GI4Z_1982_MONOMER.
- 5-methyltetrahydrofolate(2-) + a [Co(I) corrinoid Fe-S protein] ⇌ (6S)-5,6,7,8-tetrahydrofolate + a [methyl-Co(III) corrinoid Fe-S protein] in the intracellular. MNXR20546_i (EC 2.1.1.258), no gene assigned.
- (6S)-5,6,7,8-tetrahydrofolate + N-formylmethionyl-tRNA(fMet) ⇌ 10-formyltetrahydrofolate(2-) + L-methionyl-tRNA(fMet) in the intracellular. MNXR62026_i (EC 2.1.2.9), encoded by MetaCyc_GI4Z_37_MONOMER.
- a [glycine-cleavage complex H protein] N6-aminomethyldihydrolipoyl-L-lysine + (6S)-5,6,7,8-tetrahydrofolate ⇌ a [glycine-cleavage complex H protein] N6-dihydrolipoyl-L-lysine + NH4(+) + (6R)-5,10-methylenetetrahydrofolate in the intracellular. MNXR20390_i (EC 2.1.2.10), encoded by MetaCyc_GI4Z_5995_MONOMER or MetaCyc_GI4Z_6040_MONOMER or MetaCyc_GI4Z_6050_MONOMER or MetaCyc_GI4Z_1067_MONOMER or MetaCyc_GI4Z_3072_MONOMER.
- H(+) + NADH(2-) + a [glycine-cleavage complex H protein] N6-lipoyl-L-lysine ⇌ a [glycine-cleavage complex H protein] N6-dihydrolipoyl-L-lysine + NAD(+) in the intracellular. MNXR23378_i (EC 1.8.1.4), encoded by MetaCyc_GI4Z_5432_MONOMER or MetaCyc_GI4Z_1505_MONOMER or MetaCyc_GI4Z_1763_MONOMER or MetaCyc_GI4Z_3072_MONOMER.
- NADH(2-) + 3-ammonio-2-oxopropyl phosphate(1-) + CO(2) ⇌ 4-(phosphonooxy)-L-threonine + NAD(+) in the intracellular. 4-(phosphonooxy)threonine:NAD oxidoreductase (EC 1.1.1.262), encoded by MetaCyc_GI4Z_5916_MONOMER or MetaCyc_GI4Z_403_MONOMER.
- H(+) + NADH(2-) + L-sorbopyranose ⇌ L-iditol + NAD(+) in the intracellular. L-iditol:NAD+ 2-oxidoreductase (EC 1.1.1.14), encoded by MetaCyc_GI4Z_495_MONOMER.
- H(+) + NADH(2-) + keto-D-fructose ⇌ D-glucitol + NAD(+) in the intracellular. MNXR21907_i (EC 1.1.1.14), encoded by MetaCyc_GI4Z_495_MONOMER.
- H(+) + NADH(2-) + 2-methylbutanal ⇌ 2-methylbutan-1-ol + NAD(+) in the intracellular. MNXR22908_i (EC 1.1.1.1), encoded by MetaCyc_GI4Z_5895_MONOMER or MetaCyc_GI4Z_5949_MONOMER or MetaCyc_GI4Z_6419_MONOMER or MetaCyc_GI4Z_6458_MONOMER or MetaCyc_GI4Z_6508_MONOMER or MetaCyc_GI4Z_6512_MONOMER or MetaCyc_GI4Z_6740_MONOMER or MetaCyc_GI4Z_6902_MONOMER or MetaCyc_GI4Z_6930_MONOMER or MetaCyc_GI4Z_7253_MONOMER or MetaCyc_GI4Z_3394_MONOMER or MetaCyc_GI4Z_4169_MONOMER or MetaCyc_GI4Z_4240_MONOMER or MetaCyc_GI4Z_4625_MONOMER or MetaCyc_GI4Z_4827_MONOMER or MetaCyc_GI4Z_4875_MONOMER or MetaCyc_GI4Z_4942_MONOMER or MetaCyc_GI4Z_4967_MONOMER or MetaCyc_GI4Z_4984_MONOMER or MetaCyc_GI4Z_5004_MONOMER or MetaCyc_GI4Z_5320_MONOMER or MetaCyc_GI4Z_509_MONOMER or MetaCyc_GI4Z_981_MONOMER or MetaCyc_GI4Z_1063_MONOMER or MetaCyc_GI4Z_2110_MONOMER or MetaCyc_GI4Z_2409_MONOMER or MetaCyc_GI4Z_3156_MONOMER or MetaCyc_GI4Z_1649_MONOMER.
- H(+) + NADH(2-) + isobutyraldehyde ⇌ isobutanol + NAD(+) in the intracellular. MNXR22890_i (EC 1.1.1.1), encoded by MetaCyc_GI4Z_5895_MONOMER or MetaCyc_GI4Z_5949_MONOMER or MetaCyc_GI4Z_6419_MONOMER or MetaCyc_GI4Z_6458_MONOMER or MetaCyc_GI4Z_6508_MONOMER or MetaCyc_GI4Z_6512_MONOMER or MetaCyc_GI4Z_6740_MONOMER or MetaCyc_GI4Z_6902_MONOMER or MetaCyc_GI4Z_6930_MONOMER or MetaCyc_GI4Z_7253_MONOMER or MetaCyc_GI4Z_3394_MONOMER or MetaCyc_GI4Z_4169_MONOMER or MetaCyc_GI4Z_4240_MONOMER or MetaCyc_GI4Z_4625_MONOMER or MetaCyc_GI4Z_4827_MONOMER or MetaCyc_GI4Z_4875_MONOMER or MetaCyc_GI4Z_4942_MONOMER or MetaCyc_GI4Z_4967_MONOMER or MetaCyc_GI4Z_4984_MONOMER or MetaCyc_GI4Z_5004_MONOMER or MetaCyc_GI4Z_5320_MONOMER or MetaCyc_GI4Z_509_MONOMER or MetaCyc_GI4Z_981_MONOMER or MetaCyc_GI4Z_1063_MONOMER or MetaCyc_GI4Z_2110_MONOMER or MetaCyc_GI4Z_2409_MONOMER or MetaCyc_GI4Z_3156_MONOMER or MetaCyc_GI4Z_1649_MONOMER.
- H(+) + NADH(2-) + a [lipoyl-carrier protein] N6-lipoyl-L-lysine ⇌ a [lipoyl-carrier protein] N6-dihydrolipoyl-L-lysine + NAD(+) in the intracellular. MNXR61473_i (EC 1.8.1.4), encoded by MetaCyc_GI4Z_5432_MONOMER or MetaCyc_GI4Z_1505_MONOMER or MetaCyc_GI4Z_1763_MONOMER.
- H(+) + NADH(2-) + a [2-oxoglutarate dehydrogenase E2 protein] N6-lipoyl-L-lysine ⇌ a [2-oxoglutarate dehydrogenase E2 protein] N6-dihydrolipoyl-L-lysine + NAD(+) in the intracellular. MNXR22917_i (EC 1.8.1.4), no gene assigned.
- H(+) + NADH(2-) + a [pyruvate dehydrogenase E2 protein] N6-lipoyl-L-lysine ⇌ a [pyruvate dehydrogenase E2 protein] N6-dihydrolipoyl-L-lysine + NAD(+) in the intracellular. MNXR24110_i (EC 1.8.1.4), encoded by MetaCyc_GI4Z_5173_MONOMER.
- CoA + a [pyruvate dehydrogenase E2 protein] N6-S-acetyldihydrolipoyl-L-lysine ⇌ a [pyruvate dehydrogenase E2 protein] N6-dihydrolipoyl-L-lysine + acetyl-CoA(4-) in the intracellular. MNXR24111_i (EC 2.3.1.12), encoded by MetaCyc_GI4Z_5173_MONOMER or MetaCyc_GI4Z_1506_MONOMER.
- 3-amino-4-hydroxybenzaldehyde + acetyl-CoA(4-) ⇌ 3-acetylamino-4-hydroxybenzaldehyde: C9H9NO3 + CoA in the intracellular. RXN-13871, encoded by MetaCyc_GI4Z_5171_MONOMER.
- 3-amino-4-hydroxybenzoate: C7H6NO3 + acetyl-CoA(4-) ⇌ 3-acetylamino-4-hydroxybenzoate: C9H8NO4 + CoA in the intracellular. RXN-13870, encoded by MetaCyc_GI4Z_5171_MONOMER.
- aromatic amine + acetyl-CoA(4-) ⇌ CoA + N-phenylacetamide in the intracellular. MNXR61888_i (EC 2.3.1.5), encoded by MetaCyc_GI4Z_5171_MONOMER.
- H(+) + acetyl-CoA(4-) + malonyl-CoA ⇌ CoA + CO(2) + acetoacetyl-CoA in the intracellular. MNXR62395_i (EC 2.3.1.194), encoded by MetaCyc_GI4Z_7081_MONOMER.
- acetoacetate + succinyl-CoA ⇌ succinate(2-) + acetoacetyl-CoA in the intracellular. MNXR64155_i (EC 2.8.3.5), encoded by MetaCyc_GI4Z_4531_MONOMER or MetaCyc_GI4Z_1602_MONOMER or MetaCyc_GI4Z_1603_MONOMER.
- diphosphate(3-) + AMP + acetoacetyl-CoA ⇌ CoA + acetoacetate + ATP in the intracellular. MNXR61848_i (EC 6.2.1.16), encoded by MetaCyc_GI4Z_7081_MONOMER.
- 3 H(+) + AMP + acetoacetate + 2 phosphate ⇌ CO(2) + 2 H2O + ATP + acetone in the intracellular. acetone:carbon-dioxide ligase (AMP-forming) (EC 6.4.1.6), encoded by MetaCyc_GI4Z_6230_MONOMER.
- a cis,cis-delta13,25-C44:2-[acp] + a malonyl-[acp] ⇌ a cis,cis-delta15,27-3-oxo-C46:2-[acp] + CO(2) + holo-[acyl-carrier protein] in the intracellular. MNXR64060_i (EC 2.3.1.179), encoded by MetaCyc_GI4Z_713_MONOMER.
- H(+) + a cis,cis-delta15,27-3-oxo-C46:2-[acp] + NADPH ⇌ a cis,cis-delta15,27-3-hydroxyC46:2-[acp] + NADP(+) in the intracellular. MNXR64065_i (EC 1.1.1.100), encoded by MetaCyc_GI4Z_846_MONOMER or MetaCyc_GI4Z_1745_MONOMER or MetaCyc_GI4Z_2225_MONOMER.
- H(+) + aldehyde + NADPH ⇌ NADP(+) + a primary alcohol in the intracellular. primary_alcohol:NADP+ oxidoreductase (EC 1.1.1.2, 1.1.1.71), encoded by MetaCyc_GI4Z_5853_MONOMER or MetaCyc_GI4Z_5895_MONOMER or MetaCyc_GI4Z_5949_MONOMER or MetaCyc_GI4Z_6419_MONOMER or MetaCyc_GI4Z_6458_MONOMER or MetaCyc_GI4Z_6508_MONOMER or MetaCyc_GI4Z_6512_MONOMER or MetaCyc_GI4Z_6740_MONOMER or MetaCyc_GI4Z_6902_MONOMER or MetaCyc_GI4Z_6930_MONOMER or MetaCyc_GI4Z_7253_MONOMER or MetaCyc_GI4Z_3394_MONOMER or MetaCyc_GI4Z_4169_MONOMER or MetaCyc_GI4Z_4240_MONOMER or MetaCyc_GI4Z_4625_MONOMER or MetaCyc_GI4Z_4827_MONOMER or MetaCyc_GI4Z_4875_MONOMER or MetaCyc_GI4Z_4942_MONOMER or MetaCyc_GI4Z_4967_MONOMER or MetaCyc_GI4Z_4984_MONOMER or MetaCyc_GI4Z_5004_MONOMER or MetaCyc_GI4Z_5320_MONOMER or MetaCyc_GI4Z_509_MONOMER or MetaCyc_GI4Z_981_MONOMER or MetaCyc_GI4Z_1007_MONOMER or MetaCyc_GI4Z_1063_MONOMER or MetaCyc_GI4Z_2110_MONOMER or MetaCyc_GI4Z_2409_MONOMER or MetaCyc_GI4Z_3156_MONOMER.
- a primary alcohol + phosphate ⇌ phosphate monoester (0) + H2O in the intracellular. phosphate-monoester phosphohydrolase (EC 3.1.3.1, 3.1.3.2), encoded by MetaCyc_GI4Z_4578_MONOMER or MetaCyc_GI4Z_4582_MONOMER or MetaCyc_GI4Z_302_MONOMER or MetaCyc_GI4Z_5437_MONOMER or MetaCyc_GI4Z_1497_MONOMER.
- H2O + glycerol 1-phosphodiester ⇌ H(+) + sn-glycerol 3-phosphate(2-) + a primary alcohol in the intracellular. Glycerophosphodiester glycerophosphohydrolase (EC 3.1.4.46), encoded by MetaCyc_GI4Z_223_MONOMER.
- thioredoxin + alkyl hydroperoxide ⇌ thioredoxin disulfide + H2O + a primary alcohol in the intracellular. MNXR63926_i (EC 1.11.1.15), encoded by MetaCyc_GI4Z_3727_MONOMER.
- [protein]-disulfide + H2O + a primary alcohol ⇌ alkyl hydroperoxide + 2 peptidyl-cysteine in the intracellular. MNXR61450_i (EC 1.11.1.15), encoded by MetaCyc_GI4Z_3727_MONOMER.
- H2O + NAD(+) + a primary alcohol ⇌ H(+) + NADH(2-) + alkyl hydroperoxide in the intracellular. MNXR62107_i (EC 1.8.1.-), encoded by MetaCyc_GI4Z_6374_MONOMER or MetaCyc_GI4Z_6682_MONOMER or MetaCyc_GI4Z_6718_MONOMER or MetaCyc_GI4Z_7067_MONOMER or MetaCyc_GI4Z_3623_MONOMER or MetaCyc_GI4Z_3726_MONOMER or MetaCyc_GI4Z_4063_MONOMER or MetaCyc_GI4Z_4134_MONOMER or MetaCyc_GI4Z_5242_MONOMER or MetaCyc_GI4Z_1023_MONOMER.
- H(+) + NADH(2-) + an [apo BCAA dehydrogenase E2 protein] N6-lipoyl-L-lysine ⇌ an [apo BCAA dehydrogenase E2 protein] N6-dihydrolipoyl-L-lysine + NAD(+) in the intracellular. MNXR22918_i (EC 1.8.1.4), no gene assigned.
- isobutyryl-CoA + an [apo BCAA dehydrogenase E2 protein] N6-dihydrolipoyl-L-lysine ⇌ an [apo BCAA dehydrogenase E2 protein] N6-S-[2-methylpropanoyl]dihydrolipoyl-L-lysine + CoA in the intracellular. MNXR19382_i (EC 2.3.1.168), no gene assigned.
- H(+) + 3-methyl-2-oxobutanoate + an [apo BCAA dehydrogenase E2 protein] N6-lipoyl-L-lysine ⇌ an [apo BCAA dehydrogenase E2 protein] N6-S-[2-methylpropanoyl]dihydrolipoyl-L-lysine + CO(2) in the intracellular. MNXR61463_i (EC 1.2.4.4), no gene assigned.
- a cis,cis-delta11,23-C42:2-[acp] + a malonyl-[acp] ⇌ a cis,cis-delta13,25-3-oxo-C44:2-[acp] + CO(2) + holo-[acyl-carrier protein] in the intracellular. MNXR64046_i (EC 2.3.1.179), encoded by MetaCyc_GI4Z_713_MONOMER.
- H(+) + a cis,cis-delta13,25-3-oxo-C44:2-[acp] + NADPH ⇌ a cis,cis-delta13,25-3-hydroxyC44:2-[acp] + NADP(+) in the intracellular. MNXR64031_i (EC 1.1.1.100), encoded by MetaCyc_GI4Z_846_MONOMER or MetaCyc_GI4Z_1745_MONOMER or MetaCyc_GI4Z_2225_MONOMER.
- H(+) + NADPH + acryloyl-CoA(4-) ⇌ NADP(+) + propanoyl-CoA in the intracellular. MNXR63690_i (EC 1.3.1.84), encoded by MetaCyc_GI4Z_1628_MONOMER.
- CO(2) + reduced ferredoxin + propanoyl-CoA ⇌ CoA + 2-oxobutanoate + oxidized ferredoxin in the intracellular. MNXR61479_i (EC 1.2.7.2), encoded by MetaCyc_GI4Z_146_MONOMER.
- CO(2) + reduced ferredoxin + indol-3-ylacetyl-CoA(4-) ⇌ CoA + oxidized ferredoxin + 3-(indol-3-yl)pyruvate in the intracellular. 3-(indol-3-yl)pyruvate:ferredoxin oxidoreductase (decarboxylating,CoA-indole-acetylating) (EC 1.2.7.8), encoded by MetaCyc_GI4Z_2936_MONOMER or MetaCyc_GI4Z_5621_MONOMER.
- H(+) + CO(2) + reduced ferredoxin ⇌ oxidized ferredoxin + H2O + carbon monoxide in the intracellular. MNXR57132_i (EC 1.2.7.4), encoded by MetaCyc_GI4Z_4624_MONOMER or MetaCyc_GI4Z_92_MONOMER or MetaCyc_GI4Z_480_MONOMER.